Pathway: Caprolactam degradation - Bordetella bronchiseptica 253
KEGG pathway bbh00930
Organism: Bordetella bronchiseptica 253 (Prokaryotes > Bacteria > Betaproteobacteria > Bordetella)
The steps and any description are KEGG's general ones. This genome's genes are matched to them by orthology.
Class: Metabolism > Xenobiotics biodegradation and metabolism

Reactions:
- epsilon-Caprolactone => 6-Hydroxyhexanoic acid. epsilon-Caprolactone + H2O <=> 6-Hydroxyhexanoic acid (R03751, EC 3.1.1.17, 3.1.1.83). Catalysed by gluconolactonase: BN112_2399, BN112_2713; epsilon-lactone hydrolase: BN112_3938, BN112_0944.
- Adipyl-CoA => 5-Carboxy-2-pentenoyl-CoA. Adipyl-CoA + FAD <=> 5-Carboxy-2-pentenoyl-CoA + FADH2 (R06943, EC 1.3.99.-). Catalysed by acyl-CoA dehydrogenase: BN112_2828, BN112_3838.
- 5-Carboxy-2-pentenoyl-CoA => (3S)-3-Hydroxyadipyl-CoA. 5-Carboxy-2-pentenoyl-CoA + H2O <=> (3S)-3-Hydroxyadipyl-CoA (R06942, EC 4.2.1.17). Catalysed by enoyl-CoA hydratase: BN112_3809; 3-hydroxyacyl-CoA dehydrogenase / enoyl-CoA hydratase / 3-hydroxybutyryl-CoA epimerase: BN112_1721.
- (3S)-3-Hydroxyadipyl-CoA => 3-Oxoadipyl-CoA. (3S)-3-Hydroxyadipyl-CoA + NAD+ <=> 3-Oxoadipyl-CoA + NADH + H+ (R06941, EC 1.1.1.35). Catalysed by 3-hydroxyacyl-CoA dehydrogenase / enoyl-CoA hydratase / 3-hydroxybutyryl-CoA epimerase: BN112_1721.
